# Metabolic pathways - Novosphingobium sp. PP1Y (part 6 of 10)
KEGG pathway npp01100
Organism: Novosphingobium sp. PP1Y (Prokaryotes > Bacteria > Alphaproteobacteria > Novosphingobium)
The steps and any description are KEGG's general ones. This genome's genes are matched to them by orthology.

Naphthalene degradation, naphthalene => salicylate (module M00534, partly present):
(2) cis-1,2-Dihydronaphthalene-1,2-diol <=> Naphthalene-1,2-diol. cis-1,2-Dihydronaphthalene-1,2-diol + NAD+ <=> Naphthalene-1,2-diol + NADH + H+ (R04115, EC 1.3.1.29). Catalysed by cis-1,2-dihydro-1,2-dihydroxynaphthalene/dibenzothiophene dihydrodiol dehydrogenase: PP1Y_AT15739.
(3) Naphthalene-1,2-diol <=> 2-Hydroxychromene-2-carboxylate. Reaction R04117. No gene is listed for this step.
(4) 2-Hydroxychromene-2-carboxylate <=> trans-o-Hydroxybenzylidenepyruvate. trans-o-Hydroxybenzylidenepyruvate <=> 2-Hydroxychromene-2-carboxylate (R05137, EC 5.99.1.4). Catalysed by 2-hydroxychromene-2-carboxylate isomerase: PP1Y_AT15569.
(5) trans-o-Hydroxybenzylidenepyruvate <=> Salicylaldehyde. Salicylaldehyde + Pyruvate <=> trans-o-Hydroxybenzylidenepyruvate + H2O (R05136, EC 4.1.2.45). Catalysed by trans-o-hydroxybenzylidenepyruvate hydratase-aldolase: PP1Y_AT15847, PP1Y_AT31250.
(6) Salicylaldehyde <=> Salicylate. Reaction R02941. No gene is listed for this step.

Methionine degradation (module M00035, partly present):
(1) L-Methionine <=> S-Adenosyl-L-methionine. Orthophosphate + Diphosphate + S-Adenosyl-L-methionine <=> ATP + L-Methionine + H2O (R00177, EC 2.5.1.6). Catalysed by S-adenosylmethionine synthetase: PP1Y_AT23836, PP1Y_AT4237.
(2) S-Adenosyl-L-methionine <=> S-Adenosyl-L-homocysteine. S-Adenosyl-L-methionine + DNA cytosine <=> S-Adenosyl-L-homocysteine + 5-Methylcytosine in DNA (R04858, EC 2.1.1.37). Catalysed by DNA (cytosine-5)-methyltransferase 1: PP1Y_AT3725.
(3) S-Adenosyl-L-homocysteine <=> L-Homocysteine. S-Adenosyl-L-homocysteine + H2O <=> Adenosine + L-Homocysteine (R00192, EC 3.13.2.1). Catalysed by adenosylhomocysteinase: PP1Y_AT29458.
(4) L-Serine + L-Homocysteine <=> L-Cystathionine. Reaction R01290. No gene is listed for this step.

CMP-KDO biosynthesis, ribulose-5P => CMP-KDO (module M00063, partly present):
(1) D-Ribulose 5-phosphate <=> D-Arabinose 5-phosphate. D-Arabinose 5-phosphate <=> D-Ribulose 5-phosphate (R01530, EC 5.3.1.13). Catalysed by arabinose-5-phosphate isomerase: PP1Y_Mpl11467.
(2) D-Arabinose 5-phosphate <=> 3-Deoxy-D-manno-octulosonate 8-phosphate. 3-Deoxy-D-manno-octulosonate 8-phosphate + Orthophosphate <=> Phosphoenolpyruvate + D-Arabinose 5-phosphate + H2O (R03254, EC 2.5.1.55). Catalysed by 2-dehydro-3-deoxyphosphooctonate aldolase (KDO 8-P synthase): PP1Y_Lpl548, PP1Y_Mpl11459.
(3) 3-Deoxy-D-manno-octulosonate 8-phosphate <=> 3-Deoxy-D-manno-octulosonate. Reaction R03350. No gene is listed for this step.
(4) 3-Deoxy-D-manno-octulosonate <=> CMP-3-deoxy-D-manno-octulosonate. CTP + 3-Deoxy-D-manno-octulosonate <=> Diphosphate + CMP-3-deoxy-D-manno-octulosonate (R03351, EC 2.7.7.38). Catalysed by 3-deoxy-manno-octulosonate cytidylyltransferase (CMP-KDO synthetase): PP1Y_Mpl11479.

C1-unit interconversion, prokaryotes (module M00140, partly present):
(1) Tetrahydrofolate <=> 5,10-Methylenetetrahydrofolate. 5,10-Methylenetetrahydrofolate + Glycine + H2O <=> Tetrahydrofolate + L-Serine (R00945, EC 2.1.2.1). Catalysed by glycine hydroxymethyltransferase: PP1Y_AT24830.
(2) 5,10-Methylenetetrahydrofolate <=> 5,10-Methenyltetrahydrofolate. 5,10-Methylenetetrahydrofolate + NADP+ <=> 5,10-Methenyltetrahydrofolate + NADPH (R01220, EC 1.5.1.5). Catalysed by methylenetetrahydrofolate dehydrogenase (NADP+) / methenyltetrahydrofolate cyclohydrolase: PP1Y_AT2411, PP1Y_Mpl6393.
(3) 5,10-Methenyltetrahydrofolate <=> 10-Formyltetrahydrofolate. 5,10-Methenyltetrahydrofolate + H2O <=> 10-Formyltetrahydrofolate + H+ (R01655, EC 3.5.4.9). Catalysed by methylenetetrahydrofolate dehydrogenase (NADP+) / methenyltetrahydrofolate cyclohydrolase: PP1Y_AT2411, PP1Y_Mpl6393.
(4) 10-Formyltetrahydrofolate <=> Tetrahydrofolate. Reaction R00943. No gene is listed for this step.

Isoleucine biosynthesis, pyruvate => 2-oxobutanoate (module M00535, partly present):
(1) Pyruvate <=> (R)-2-Methylmalate. Reaction R07399. No gene is listed for this step.
(2) (R)-2-Methylmalate <=> 2-Methylmaleate. (R)-2-Methylmalate <=> 2-Methylmaleate + H2O (R03896, EC 4.2.1.35). Catalysed by 3-isopropylmalate/(R)-2-methylmalate dehydratase large subunit: PP1Y_AT10397, PP1Y_AT11085; 3-isopropylmalate/(R)-2-methylmalate dehydratase small subunit: PP1Y_AT10391, PP1Y_AT11078.
(3) 2-Methylmaleate <=> D-erythro-3-Methylmalate. 2-Methylmaleate + H2O <=> D-erythro-3-Methylmalate (R03898, EC 4.2.1.35). Catalysed by 3-isopropylmalate/(R)-2-methylmalate dehydratase large subunit: PP1Y_AT10397, PP1Y_AT11085; 3-isopropylmalate/(R)-2-methylmalate dehydratase small subunit: PP1Y_AT10391, PP1Y_AT11078.
(4) D-erythro-3-Methylmalate <=> 2-Oxobutanoate. 2-Oxobutanoate + CO2 + NADH + H+ <=> D-erythro-3-Methylmalate + NAD+ (R00994, EC 1.1.1.85). Catalysed by 3-isopropylmalate dehydrogenase: PP1Y_AT20167.

Toluene degradation, toluene => benzoate (module M00538, partly present):
(1) Toluene <=> Benzyl alcohol. Benzyl alcohol + 2 Oxidized ferredoxin + H2O <=> Toluene + Oxygen + 2 Reduced ferredoxin + 2 H+ (R02550, EC 1.14.15.26). Catalysed by toluene methyl-monooxygenase: PP1Y_AT15765, PP1Y_AT31329; toluene methyl-monooxygenase electron transfer component: PP1Y_AT15752, PP1Y_AT31343.
(2) Benzyl alcohol <=> Benzaldehyde. Benzyl alcohol + NAD+ <=> Benzaldehyde + NADH + H+ (R01763, EC 1.1.1.90). Catalysed by aryl-alcohol dehydrogenase: PP1Y_AT16008, PP1Y_AT31084, PP1Y_AT5252.
(3) Benzaldehyde <=> Benzoate. Benzaldehyde + NAD+ + H2O <=> Benzoate + NADH + H+ (R01419, EC 1.2.1.28). Catalysed by benzaldehyde dehydrogenase (NAD): PP1Y_AT13240.

Nicotinate degradation, nicotinate => fumarate (module M00622, partly present):
(1) Nicotinate <=> 6-Hydroxynicotinate. Nicotinate + H2O + 2 Ferricytochrome <=> 6-Hydroxynicotinate + 2 Ferrocytochrome + 2 H+ (R09473, EC 1.17.2.1). Catalysed by nicotinate dehydrogenase subunit A: PP1Y_Mpl8777; nicotinate dehydrogenase subunit B: PP1Y_Mpl8785.
(2) 6-Hydroxynicotinate <=> 2,5-Dihydroxypyridine. Reaction R08764. No gene is listed for this step.
(3) 2,5-Dihydroxypyridine <=> N-Formylmaleamic acid. Reaction R09125. No gene is listed for this step.
(4) N-Formylmaleamic acid <=> Maleamate. Reaction R09126. No gene is listed for this step.
(5) Maleamate <=> Maleic acid. Maleic acid + Ammonia <=> Maleamate + H2O (R03540, EC 3.5.1.107). Catalysed by maleamate amidohydrolase: PP1Y_AT10443, PP1Y_AT10712, PP1Y_AT20042.
(6) Maleic acid <=> Fumarate (R01087, EC 5.2.1.1). Catalysed by maleate isomerase: PP1Y_AT10593.

Arginine succinyltransferase pathway, arginine => glutamate (module M00879, partly present):
(1) L-Arginine <=> N2-Succinyl-L-arginine. Succinyl-CoA + L-Arginine <=> CoA + N2-Succinyl-L-arginine (R00832, EC 2.3.1.109). Catalysed by arginine N-succinyltransferase: PP1Y_AT6857.
(2) N2-Succinyl-L-arginine <=> N2-Succinyl-L-ornithine. N2-Succinyl-L-arginine + 2 H2O <=> N2-Succinyl-L-ornithine + CO2 + 2 Ammonia (R04189, EC 3.5.3.23). Catalysed by succinylarginine dihydrolase: PP1Y_AT6848.
(3) N2-Succinyl-L-ornithine <=> N-Succinyl-L-glutamate 5-semialdehyde. Reaction R04217. No gene is listed for this step.
(4) N-Succinyl-L-glutamate 5-semialdehyde <=> N-Succinyl-L-glutamate. N-Succinyl-L-glutamate 5-semialdehyde + NAD+ + H2O <=> N-Succinyl-L-glutamate + NADH + H+ (R05049, EC 1.2.1.71). Catalysed by succinylglutamic semialdehyde dehydrogenase: PP1Y_AT4967, PP1Y_AT6873.
(5) N-Succinyl-L-glutamate <=> L-Glutamate. Reaction R00411. No gene is listed for this step.

Guanine ribonucleotide degradation, GMP => Urate (module M00959, partly present):
(1) GMP <=> Guanosine. GMP + H2O <=> Guanosine + Orthophosphate (R01227, EC 3.1.3.5). Catalysed by 5'-nucleotidase: PP1Y_AT34930; 5'/3'-nucleotidase: PP1Y_AT18449, PP1Y_Mpl3617.
(2) Guanosine <=> Guanine. Guanosine + Orthophosphate <=> Guanine + alpha-D-Ribose 1-phosphate (R02147, EC 2.4.2.1). Catalysed by purine-nucleoside/S-methyl-5'-thioadenosine phosphorylase / adenosine deaminase: PP1Y_AT1274.
(3) Guanine <=> Xanthine. Reaction R01676. No gene is listed for this step.
(4) Xanthine <=> Urate. Reaction R02103 (PP1Y_AT13137, PP1Y_AT13163, PP1Y_AT13174), as in step 7 of module M00958.

Thiamine salvage pathway, HMP/HET => TMP (module M00899, partly present):
(1) 5-(2-Hydroxyethyl)-4-methylthiazole <=> 4-Methyl-5-(2-phosphooxyethyl)thiazole. Reaction R04448. No gene is listed for this step.
(2) New starting compound: 4-Amino-5-hydroxymethyl-2-methylpyrimidine <=> 4-Amino-2-methyl-5-(phosphooxymethyl)pyrimidine. ATP + 4-Amino-5-hydroxymethyl-2-methylpyrimidine <=> ADP + 4-Amino-2-methyl-5-(phosphooxymethyl)pyrimidine (R03471, EC 2.7.1.49). Catalysed by hydroxymethylpyrimidine/phosphomethylpyrimidine kinase: PP1Y_AT2184.
(3) 4-Amino-2-methyl-5-(phosphooxymethyl)pyrimidine <=> 4-Amino-5-hydroxymethyl-2-methylpyrimidine diphosphate. Reaction R04509 (PP1Y_AT2184), as in step 7 of module M00127.
(4) 4-Amino-5-hydroxymethyl-2-methylpyrimidine diphosphate + 4-Methyl-5-(2-phosphooxyethyl)thiazole <=> Thiamin monophosphate. 4-Amino-5-hydroxymethyl-2-methylpyrimidine diphosphate + 4-Methyl-5-(2-phosphooxyethyl)thiazole <=> Diphosphate + Thiamin monophosphate (R03223, EC 2.5.1.3). Catalysed by thiamine-phosphate pyrophosphorylase: PP1Y_AT28704.

C10-C20 isoprenoid biosynthesis, bacteria (module M00364, partly present):
(1) Dimethylallyl diphosphate + Isopentenyl diphosphate <=> Geranyl diphosphate. Dimethylallyl diphosphate + Isopentenyl diphosphate <=> Diphosphate + Geranyl diphosphate (R01658, EC 2.5.1.1). Catalysed by farnesyl diphosphate synthase: PP1Y_AT24739.
(2) Geranyl diphosphate + Isopentenyl diphosphate <=> trans,trans-Farnesyl diphosphate. Geranyl diphosphate + Isopentenyl diphosphate <=> Diphosphate + trans,trans-Farnesyl diphosphate (R02003, EC 2.5.1.10). Catalysed by farnesyl diphosphate synthase: PP1Y_AT24739.
(3) trans,trans-Farnesyl diphosphate + Isopentenyl diphosphate <=> Geranylgeranyl diphosphate. Reaction R02061. No gene is listed for this step.

Galactose degradation, Leloir pathway, galactose => alpha-D-glucose-1P (module M00632, partly present):
(1) D-Galactose <=> alpha-D-Galactose (R10619, EC 5.1.3.3). Catalysed by aldose 1-epimerase: PP1Y_Mpl1219.
(2) alpha-D-Galactose <=> alpha-D-Galactose 1-phosphate. Reaction R01092. No gene is listed for this step.
(3) alpha-D-Galactose 1-phosphate + UDP-glucose <=> UDP-alpha-D-galactose + D-Glucose 1-phosphate. Reaction R00955. No gene is listed for this step.
(4) UDP-alpha-D-galactose <=> UDP-glucose. UDP-glucose <=> UDP-alpha-D-galactose (R00291, EC 5.1.3.2). Catalysed by UDP-glucose 4-epimerase: PP1Y_AT8122.

Glycogen degradation, glycogen => glucose-6P (module M00855, partly present):
(1) Starch <=> D-Glucose 1-phosphate. Starch + Orthophosphate <=> Amylose + D-Glucose 1-phosphate (R02111, EC 2.4.1.1). Catalysed by glycogen phosphorylase: PP1Y_AT9787; glycogen debranching enzyme: PP1Y_AT9845.
(2) D-Glucose 1-phosphate <=> D-Glucose 6-phosphate (R08639, EC 5.4.2.2). Catalysed by phosphoglucomutase: PP1Y_AT23706, PP1Y_AT30169.

Lutein biosynthesis, plants, lycopene => lutein (module M01040, partly present):
(1) Lycopene <=> delta-Carotene. Reaction R06963. No gene is listed for this step.
(2) delta-Carotene <=> alpha-Carotene (R06962, EC 5.5.1.19). Catalysed by lycopene beta-cyclase: PP1Y_AT8289.
(3) alpha-Carotene <=> Zeinoxanthin. alpha-Carotene + 2 Reduced ferredoxin + H+ + Oxygen <=> Zeinoxanthin + 2 Oxidized ferredoxin + H2O (R07530, EC 1.14.15.24). Catalysed by beta-carotene 3-hydroxylase: PP1Y_AT11105.
(4) Zeinoxanthin <=> Lutein. Reaction R07531. No gene is listed for this step.

Dimethylsulfoniopropionate (DMSP) degradation, demethylation pathway, DMSP => methanethiol (module M00990, partly present):
(1) S,S-Dimethyl-beta-propiothetin <=> 3-(Methylthio)propanoate. Reaction R10333. No gene is listed for this step.
(2) 3-(Methylthio)propanoate <=> 3-(Methylthio)propanoyl-CoA. ATP + 3-(Methylthio)propanoate + CoA <=> AMP + Diphosphate + 3-(Methylthio)propanoyl-CoA (R10820, EC 6.2.1.44). Catalysed by 3-(methylthio)propionyl---CoA ligase: PP1Y_AT12577.
(3) 3-(Methylthio)propanoyl-CoA <=> 3-(Methylthio)acryloyl-CoA. 3-(Methylthio)propanoyl-CoA + Acceptor <=> 3-(Methylthio)acryloyl-CoA + Reduced acceptor (R11130, EC 1.3.99.41). Catalysed by 3-(methylsulfanyl)propanoyl-CoA dehydrogenase: PP1Y_AT32924, PP1Y_AT34652.
(4) 3-(Methylthio)acryloyl-CoA <=> Methanethiol + Acetaldehyde. Reaction R10936. No gene is listed for this step.

UDP-MurNAc biosynthesis, anhMurNAc => UDP-MurNAc (module M00996, partly present):
(1) 1,6-Anhydro-N-acetyl-beta-muramate <=> N-Acetylmuramic acid 6-phosphate. Reaction R12755. No gene is listed for this step.
(2) N-Acetylmuramic acid 6-phosphate <=> N-Acetylmuramate. Reaction R11785. No gene is listed for this step.
(3) N-Acetylmuramate <=> N-Acetylmuramic acid alpha-1-phosphate. N-Acetylmuramate + ATP <=> N-Acetylmuramic acid alpha-1-phosphate + ADP (R11024, EC 2.7.1.221). Catalysed by N-acetylmuramate 1-kinase: PP1Y_AT29427.
(4) N-Acetylmuramic acid alpha-1-phosphate <=> UDP-N-acetylmuramate. N-Acetylmuramic acid alpha-1-phosphate + UTP <=> UDP-N-acetylmuramate + Diphosphate (R11025, EC 2.7.7.99). Catalysed by N-acetyl-alpha-D-muramate 1-phosphate uridylyltransferase: PP1Y_AT29422.

Further reactions:
* Obtusifoliol <=> 4alpha-Methyl-5alpha-ergosta-8,14,24(28)-trien-3beta-ol. Obtusifoliol + 3 [Reduced NADPH---hemoprotein reductase] + 3 Oxygen <=> 4alpha-Methyl-5alpha-ergosta-8,14,24(28)-trien-3beta-ol + Formate + 3 [Oxidized NADPH---hemoprotein reductase] + 4 H2O (R05731, EC 1.14.14.154). Catalysed by sterol 14alpha-demethylase: PP1Y_Mpl3478.
* Delta7-Avenasterol <=> 5-Dehydroavenasterol. Delta7-Avenasterol + 2 Ferrocytochrome b5 + Oxygen + 2 H+ <=> 5-Dehydroavenasterol + 2 Ferricytochrome b5 + 2 H2O (R07486, EC 1.14.19.20). Catalysed by Delta7-sterol 5-desaturase: PP1Y_AT36759.
* Episterol <=> 5-Dehydroepisterol. Episterol + 2 Ferrocytochrome b5 + Oxygen + 2 H+ <=> 5-Dehydroepisterol + 2 Ferricytochrome b5 + 2 H2O (R07491, EC 1.14.19.20). Catalysed by Delta7-sterol 5-desaturase: PP1Y_AT36759.
* 3-Hydroxypropionyl-CoA <=> Propenoyl-CoA. 3-Hydroxypropionyl-CoA <=> Propenoyl-CoA + H2O (R03045, EC 4.2.1.17). Catalysed by enoyl-CoA hydratase: PP1Y_AT20327.
* 2-Methylfumaryl-CoA <=> 3-Methylfumaryl-CoA (R09283, EC 5.4.1.3). Catalysed by 2-methylfumaryl-CoA isomerase: PP1Y_AT31398, PP1Y_AT31978.
* 3-Methylfumaryl-CoA <=> (3S)-Citramalyl-CoA. 3-Methylfumaryl-CoA + H2O <=> (3S)-Citramalyl-CoA (R09282, EC 4.2.1.153). Catalysed by 3-methylfumaryl-CoA hydratase: PP1Y_AT31363, PP1Y_AT32009.
* Lanosterol <=> 4,4-Dimethyl-5alpha-cholesta-8,14,24-trien-3beta-ol. Lanosterol + 3 [Reduced NADPH---hemoprotein reductase] + 3 Oxygen <=> 4,4-Dimethyl-5alpha-cholesta-8,14,24-trien-3beta-ol + Formate + 3 [Oxidized NADPH---hemoprotein reductase] + 4 H2O (R05640, EC 1.14.14.154). Catalysed by sterol 14alpha-demethylase: PP1Y_Mpl3478.
* Lathosterol <=> 7-Dehydrocholesterol. Lathosterol + 2 Ferrocytochrome b5 + Oxygen + 2 H+ <=> 7-Dehydrocholesterol + 2 Ferricytochrome b5 + 2 H2O (R07215, EC 1.14.19.20). Catalysed by Delta7-sterol 5-desaturase: PP1Y_AT36759.
* 3-Oxo-OPC8-CoA <=> OPC6-CoA. OPC6-CoA + Acetyl-CoA <=> CoA + 3-Oxo-OPC8-CoA (R07891, EC 2.3.1.16). Catalysed by acetyl-CoA acyltransferase: PP1Y_AT12778, PP1Y_Mpl2944, PP1Y_Mpl2994, PP1Y_AT34684.
* 3-Oxo-OPC6-CoA <=> OPC4-CoA. OPC4-CoA + Acetyl-CoA <=> CoA + 3-Oxo-OPC6-CoA (R07895, EC 2.3.1.16). Catalysed by acetyl-CoA acyltransferase: PP1Y_AT12778, PP1Y_Mpl2944, PP1Y_Mpl2994, PP1Y_AT34684.
* 3-Oxo-OPC4-CoA <=> (+)-7-Isojasmonic acid CoA. (+)-7-Isojasmonic acid CoA + Acetyl-CoA <=> CoA + 3-Oxo-OPC4-CoA (R07899, EC 2.3.1.16). Catalysed by acetyl-CoA acyltransferase: PP1Y_AT12778, PP1Y_Mpl2944, PP1Y_Mpl2994, PP1Y_AT34684.
* 2-Oxoglutarate <=> L-Glutamate. L-Glutamate + NADP+ + H2O <=> 2-Oxoglutarate + Ammonia + NADPH + H+ (R00248, EC 1.4.1.13, 1.4.1.4). Catalysed by glutamate dehydrogenase (NADP+): PP1Y_AT6111; glutamate synthase (NADPH) large chain: PP1Y_AT884; glutamate synthase (NADPH) small chain: PP1Y_AT877.
* 5'-Methylthioadenosine <=> S-Methyl-5-thio-D-ribose 1-phosphate. 5'-Methylthioadenosine + Orthophosphate <=> Adenine + S-Methyl-5-thio-D-ribose 1-phosphate (R01402, EC 2.4.2.28). Catalysed by 5'-methylthioadenosine phosphorylase: PP1Y_AT19136; purine-nucleoside/S-methyl-5'-thioadenosine phosphorylase / adenosine deaminase: PP1Y_AT1274.
* 4-Methylthio-2-oxobutanoic acid <=> L-Methionine. 4-Methylthio-2-oxobutanoic acid + L-Glutamate <=> L-Methionine + 2-Oxoglutarate (R07396, EC 2.6.1.57). Catalysed by aromatic-amino-acid transaminase: PP1Y_AT12012.
* trans-Anhydromevalonate 5-phosphate <=> Isopentenyl phosphate. trans-Anhydromevalonate 5-phosphate <=> Isopentenyl phosphate + CO2 (R12895, EC 4.1.1.126). Catalysed by flavin prenyltransferase: PP1Y_AT15513, PP1Y_AT31775.
* Dolichyl phosphate D-mannose + [Protein]-L-serine <=> (Man)1 (Ser/Thr)1. Dolichyl phosphate D-mannose + [Protein]-L-serine <=> Dolichyl phosphate + G13027 (R07620, EC 2.4.1.109). Catalysed by dolichyl-phosphate-mannose-protein mannosyltransferase: PP1Y_AT20190.
* 5-Oxopentanoate <=> Glutarate. 5-Oxopentanoate + NAD+ + H2O <=> Glutarate + NADH + H+ (R02401, EC 1.2.1.20). Catalysed by succinate-semialdehyde dehydrogenase / glutarate-semialdehyde dehydrogenase: PP1Y_AT11795, PP1Y_AT15518, PP1Y_AT31768, PP1Y_AT4347, PP1Y_Mpl4119.
* Glutarate <=> Glutaryl-CoA. Glutarate + Succinyl-CoA <=> Glutaryl-CoA + Succinate (R13035, EC 2.8.3.-). Catalysed by glutaryl-CoA transferase: PP1Y_AT15408, PP1Y_AT31874.
* Hydroxypyruvate <=> D-Glycerate. D-Glycerate + NAD+ <=> Hydroxypyruvate + NADH + H+ (R01388, EC 1.1.1.26, 1.1.1.81). Catalysed by glyoxylate reductase: PP1Y_AT27451; glyoxylate/hydroxypyruvate reductase: PP1Y_Mpl4039.
* 2-Phosphoglycolate <=> Glycolate. 2-Phosphoglycolate + H2O <=> Glycolate + Orthophosphate (R01334, EC 3.1.3.18). Catalysed by phosphoglycolate phosphatase: PP1Y_AT18954, PP1Y_AT20626.
* Hydroxypyruvate <=> D-Glycerate. D-Glycerate + NADP+ <=> Hydroxypyruvate + NADPH + H+ (R01392, EC 1.1.1.79, 1.1.1.81). Catalysed by glyoxylate/hydroxypyruvate reductase: PP1Y_Mpl4039.
* D-Glycerate <=> 3-Phospho-D-glycerate. ATP + D-Glycerate <=> ADP + 3-Phospho-D-glycerate (R01514, EC 2.7.1.31). Catalysed by D-glycerate 3-kinase: PP1Y_AT25020.
* Demethylmenaquinol <=> Menaquinol. Demethylmenaquinol + S-Adenosyl-L-methionine <=> Menaquinol + S-Adenosyl-L-homocysteine (R09736, EC 2.1.1.163). Catalysed by demethylmenaquinone methyltransferase / 2-methoxy-6-polyprenyl-1,4-benzoquinol methylase: PP1Y_AT33818.
* Xylitol <=> D-Xylulose. Xylitol + NAD+ <=> D-Xylulose + NADH + H+ (R01896, EC 1.1.1.14). Catalysed by L-iditol 2-dehydrogenase: PP1Y_Mpl1689.
* D-Xylulose <=> D-Xylulose 5-phosphate. ATP + D-Xylulose <=> ADP + D-Xylulose 5-phosphate (R01639, EC 2.7.1.17). Catalysed by xylulokinase: PP1Y_AT19930.
* 2-(1,2-Epoxy-1,2-dihydrophenyl)acetyl-CoA <=> 2-Oxepin-2(3H)-ylideneacetyl-CoA (R09837, EC 5.3.3.18). Catalysed by 2-(1,2-epoxy-1,2-dihydrophenyl)acetyl-CoA isomerase: PP1Y_AT12903, PP1Y_AT20245, PP1Y_AT3786.
* 3-Oxo-5,6-dehydrosuberyl-CoA <=> 5-Carboxy-2-pentenoyl-CoA. 3-Oxo-5,6-dehydrosuberyl-CoA + CoA <=> 5-Carboxy-2-pentenoyl-CoA + Acetyl-CoA (R09839, EC 2.3.1.223). Catalysed by 2-(1,2-epoxy-1,2-dihydrophenyl)acetyl-CoA isomerase: PP1Y_AT12903, PP1Y_AT20245, PP1Y_AT3786.
* 5-Carboxy-2-pentenoyl-CoA <=> (3S)-3-Hydroxyadipyl-CoA. 5-Carboxy-2-pentenoyl-CoA + H2O <=> (3S)-3-Hydroxyadipyl-CoA (R06942, EC 4.2.1.17). Catalysed by enoyl-CoA hydratase: PP1Y_AT20327.
* (3S)-3-Hydroxyadipyl-CoA <=> 3-Oxoadipyl-CoA. (3S)-3-Hydroxyadipyl-CoA + NAD+ <=> 3-Oxoadipyl-CoA + NADH + H+ (R06941, EC 1.1.1.157). Catalysed by 3-hydroxybutyryl-CoA dehydrogenase: PP1Y_AT1056.
* 3-Oxoadipyl-CoA <=> Succinyl-CoA. Succinyl-CoA + Acetyl-CoA <=> CoA + 3-Oxoadipyl-CoA (R00829, EC 2.3.1.16). Catalysed by acetyl-CoA acyltransferase: PP1Y_AT12778, PP1Y_Mpl2944, PP1Y_Mpl2994, PP1Y_AT34684.
* Coproporphyrin III <=> Fe-coproporphyrin III. Fe-coproporphyrin III + 2 H+ <=> Coproporphyrin III + Fe2+ (R11329, EC 4.99.1.9). Catalysed by protoporphyrin/coproporphyrin ferrochelatase: PP1Y_AT33437.
* L-Tryptophan <=> L-Formylkynurenine. L-Tryptophan + Oxygen <=> L-Formylkynurenine (R00678, EC 1.13.11.11). Catalysed by tryptophan 2,3-dioxygenase: PP1Y_AT16826.
* L-Galactose <=> L-Galactono-1,4-lactone. L-Galactose + NAD+ <=> L-Galactono-1,4-lactone + NADH + H+ (R07675, EC 1.1.1.122). Catalysed by D-threo-aldose 1-dehydrogenase: PP1Y_Mpl8862.
* Oxaloacetate <=> L-Aspartate. L-Aspartate + 2-Oxoglutarate <=> Oxaloacetate + L-Glutamate (R00355, EC 2.6.1.1). Catalysed by aspartate aminotransferase: PP1Y_AT35386.
* Glycine <=> 5-Aminolevulinate. Succinyl-CoA + Glycine <=> 5-Aminolevulinate + CoA + CO2 (R00830, EC 2.3.1.37). Catalysed by 5-aminolevulinate synthase: PP1Y_AT29919.
* Sirohydrochlorin <=> Siroheme. Siroheme + 2 H+ <=> Fe2+ + Sirohydrochlorin (R02864, EC 4.99.1.4). Catalysed by uroporphyrin-III C-methyltransferase / precorrin-2 dehydrogenase / sirohydrochlorin ferrochelatase: PP1Y_AT4671.
* Anthraniloyl-CoA <=> 2-Methylquinolin-4-ol. Anthraniloyl-CoA + 2 Malonyl-CoA <=> 2-Methylquinolin-4-ol + 3 CO2 + 3 CoA (R12049, EC 2.3.1.-). Catalysed by acyl carrier protein: PP1Y_AT14463, PP1Y_AT35490, PP1Y_Mpl10983.
* Indoleglycerol phosphate <=> Indole. Indoleglycerol phosphate <=> Indole + D-Glyceraldehyde 3-phosphate (R02340, EC 4.2.1.20). Catalysed by tryptophan synthase alpha chain: PP1Y_AT30253; tryptophan synthase beta chain: PP1Y_AT30243.
* Acetate <=> Acetyl phosphate. ATP + Acetate <=> ADP + Acetyl phosphate (R00315, EC 2.7.2.1). Catalysed by acetate kinase: PP1Y_AT23638.
* Acetate <=> Acetyl-CoA. ATP + Acetate + CoA <=> AMP + Diphosphate + Acetyl-CoA (R00235, EC 6.2.1.1). Catalysed by acetyl-CoA synthetase: PP1Y_AT25829.
* 2-Amino-3-carboxymuconate semialdehyde <=> 2-Aminomuconate semialdehyde. 2-Amino-3-carboxymuconate semialdehyde <=> 2-Aminomuconate semialdehyde + CO2 (R04323, EC 4.1.1.45). Catalysed by aminocarboxymuconate-semialdehyde decarboxylase: PP1Y_AT33092.
* 2-Aminomuconate semialdehyde <=> 2-Aminomuconate. 2-Aminomuconate semialdehyde + NAD+ + H2O <=> 2-Aminomuconate + H+ + NADH (R03889, EC 1.2.1.32). Catalysed by aminomuconate-semialdehyde/2-hydroxymuconate-6-semialdehyde dehydrogenase: PP1Y_AT15685, PP1Y_AT31595.
* 5,10-Methylenetetrahydrofolate <=> 5-Methyltetrahydrofolate. 5-Methyltetrahydrofolate + NAD+ <=> 5,10-Methylenetetrahydrofolate + NADH + H+ (R07168, EC 1.5.1.54). Catalysed by methylenetetrahydrofolate reductase (NADH): PP1Y_AT35031, PP1Y_Mpl6672.
* 2-trans,6-trans-Farnesal <=> Farnesoic acid. 2-trans,6-trans-Farnesal + NAD+ + H2O <=> Farnesoic acid + NADH + H+ (R08146, EC 1.2.1.3). Catalysed by aldehyde dehydrogenase (NAD+): PP1Y_AT11682, PP1Y_Mpl4225, PP1Y_Mpl6357.
* 3-Ureidopropionate <=> beta-Alanine. 3-Ureidopropionate + H2O <=> beta-Alanine + CO2 + Ammonia (R00905, EC 3.5.1.6). Catalysed by beta-ureidopropionase / N-carbamoyl-L-amino-acid hydrolase: PP1Y_AT9449.
* (R)-3-Ureidoisobutyrate <=> (R)-3-Amino-2-methylpropanoate. (R)-3-Ureidoisobutyrate + H2O <=> (R)-3-Amino-2-methylpropanoate + CO2 + Ammonia (R04666, EC 3.5.1.6). Catalysed by beta-ureidopropionase / N-carbamoyl-L-amino-acid hydrolase: PP1Y_AT9449.
* L-Threonine <=> 2-Oxobutanoate. L-Threonine <=> 2-Oxobutanoate + Ammonia (R00996, EC 4.3.1.19). Catalysed by threonine dehydratase: PP1Y_AT30002, PP1Y_AT5484.
* L-Tryptophan <=> 7-Chloro-L-tryptophan. L-Tryptophan + FADH2 + Cl- + Oxygen + H+ <=> 7-Chloro-L-tryptophan + FAD + 2 H2O (R09570, EC 1.14.19.9). Catalysed by tryptophan 7-halogenase: PP1Y_AT20776, PP1Y_Mpl911.
* UDP-N-acetyl-alpha-D-glucosamine <=> UDP-N-acetyl-3-(1-carboxyvinyl)-D-glucosamine. Phosphoenolpyruvate + UDP-N-acetyl-alpha-D-glucosamine <=> UDP-N-acetyl-3-(1-carboxyvinyl)-D-glucosamine + Orthophosphate (R00660, EC 2.5.1.7). Catalysed by UDP-N-acetylglucosamine 1-carboxyvinyltransferase: PP1Y_AT764.
* Ammonia <=> L-Glutamine. ATP + L-Glutamate + Ammonia <=> ADP + Orthophosphate + L-Glutamine (R00253, EC 6.3.1.2). Catalysed by glutamine synthetase: PP1Y_AT5538.
* (2R)-3-Sulfolactate <=> 3-Sulfopyruvate. (2R)-3-Sulfolactate + NAD+ <=> 3-Sulfopyruvate + NADH + H+ (R07136, EC 1.1.1.37). Catalysed by malate dehydrogenase: PP1Y_AT17313.
* Palmitoyl-CoA <=> 3-Dehydrosphinganine. Palmitoyl-CoA + L-Serine <=> 3-Dehydrosphinganine + CoA + CO2 (R01281, EC 2.3.1.50). Catalysed by serine palmitoyltransferase: PP1Y_AT35494.
* 2-Hydroxy-5-carboxymethylmuconate semialdehyde <=> 5-Carboxymethyl-2-hydroxymuconate. 2-Hydroxy-5-carboxymethylmuconate semialdehyde + NAD+ + H2O <=> 5-Carboxymethyl-2-hydroxymuconate + NADH + H+ (R04418, EC 1.1.1.312). Catalysed by 2-hydroxy-4-carboxymuconate semialdehyde hemiacetal dehydrogenase: PP1Y_Mpl10457.
* 2,3-Dihydroxy-p-cumate <=> 2-Hydroxy-3-carboxy-6-oxo-7-methylocta-2,4-dienoate. 2,3-Dihydroxy-p-cumate + Oxygen <=> 2-Hydroxy-3-carboxy-6-oxo-7-methylocta-2,4-dienoate (R05248, EC 1.13.11.-). Catalysed by 2,3-dihydroxy-p-cumate/2,3-dihydroxybenzoate 3,4-dioxygenase: PP1Y_Mpl10251.
* 2-Hydroxycyclohexane-1-carbonyl-CoA <=> 2-Oxocyclohexane-1-carbonyl-CoA. 2-Hydroxycyclohexane-1-carbonyl-CoA + NAD+ <=> 2-Oxocyclohexane-1-carbonyl-CoA + NADH + H+ (R05582, EC 1.1.1.-). Catalysed by 2-hydroxycyclohexanecarboxyl-CoA dehydrogenase: PP1Y_AT13457, PP1Y_Mpl5617, PP1Y_Mpl6831.
* D-Galacturonate <=> D-Tagaturonate (R01983, EC 5.3.1.12). Catalysed by glucuronate isomerase: PP1Y_Mpl4762.
* Acetoacetate <=> (R)-3-Hydroxybutanoate. (R)-3-Hydroxybutanoate + NAD+ <=> Acetoacetate + NADH + H+ (R01361, EC 1.1.1.30). Catalysed by 3-hydroxybutyrate dehydrogenase: PP1Y_AT34960.
* Uracil <=> (Z)-3-Ureidoacrylate peracid. Uracil + Reduced FMN + Oxygen <=> (Z)-3-Ureidoacrylate peracid + FMN (R09936, EC 1.14.99.46). Catalysed by pyrimidine oxygenase: PP1Y_AT10762.
* (Z)-3-Ureidoacrylate peracid <=> (Z)-3-Peroxyaminoacrylate. (Z)-3-Ureidoacrylate peracid + H2O <=> (Z)-3-Peroxyaminoacrylate + Carbamate (R09947, EC 3.5.1.110). Catalysed by ureidoacrylate peracid hydrolase: PP1Y_AT10740.
* L-Serine <=> Pyruvate. L-Serine <=> Pyruvate + Ammonia (R00220, EC 4.3.1.17, 4.3.1.19). Catalysed by L-serine dehydratase: PP1Y_AT4530; threonine dehydratase: PP1Y_AT30002, PP1Y_AT5484.
* 3-Aminopropanal <=> beta-Alanine. 3-Aminopropanal + NAD+ + H2O <=> beta-Alanine + NADH + H+ (R00904, EC 1.2.1.3). Catalysed by aldehyde dehydrogenase (NAD+): PP1Y_AT11682, PP1Y_Mpl4225, PP1Y_Mpl6357.
* L-Histidine <=> Hercynine. L-Histidine + 3 S-Adenosyl-L-methionine + H+ <=> Hercynine + 3 S-Adenosyl-L-homocysteine (R01169, EC 2.1.1.44). Catalysed by L-histidine Nalpha-methyltransferase: PP1Y_AT19361.
* 1D-myo-Inositol 3-phosphate <=> myo-Inositol. 1D-myo-Inositol 3-phosphate + H2O <=> myo-Inositol + Orthophosphate (R01187, EC 3.1.3.25). Catalysed by myo-inositol-1(or 4)-monophosphatase: PP1Y_AT21909, PP1Y_AT426.
* N4-Acetylaminobutanal <=> 4-Acetamidobutanoate. N4-Acetylaminobutanal + NAD+ + H2O <=> 4-Acetamidobutanoate + NADH + H+ (R05050, EC 1.2.1.3). Catalysed by aldehyde dehydrogenase (NAD+): PP1Y_AT11682, PP1Y_Mpl4225, PP1Y_Mpl6357.
* 1-Acyl-sn-glycerol 3-phosphate <=> Phosphatidate. Phosphatidate + CoA <=> 1-Acyl-sn-glycerol 3-phosphate + Acyl-CoA (R02241, EC 2.3.1.51). Catalysed by 1-acyl-sn-glycerol-3-phosphate acyltransferase: PP1Y_AT23543, PP1Y_AT5896.
* 2,5-Dioxopentanoate <=> 2-Oxoglutarate. 2,5-Dioxopentanoate + NADP+ + H2O <=> 2-Oxoglutarate + NADPH + H+ (R00264, EC 1.2.1.26, 1.2.1.3). Catalysed by aldehyde dehydrogenase (NAD+): PP1Y_AT11682, PP1Y_Mpl4225, PP1Y_Mpl6357; 2,5-dioxopentanoate dehydrogenase: PP1Y_Mpl1251.
* (S)-1-Pyrroline-5-carboxylate <=> L-Proline. L-Proline + NAD+ <=> (S)-1-Pyrroline-5-carboxylate + NADH + H+ (R01248, EC 1.5.1.2). Catalysed by pyrroline-5-carboxylate reductase: PP1Y_AT7558.
* Canthaxanthin <=> Phoenicoxanthin. Canthaxanthin + 2 Reduced ferredoxin + H+ + Oxygen <=> Phoenicoxanthin + 2 Oxidized ferredoxin + H2O (R07568, EC 1.14.15.24). Catalysed by beta-carotene 3-hydroxylase: PP1Y_AT11105.
* Phoenicoxanthin <=> Astaxanthin. Phoenicoxanthin + 2 Reduced ferredoxin + H+ + Oxygen <=> Astaxanthin + 2 Oxidized ferredoxin + H2O (R07572, EC 1.14.15.24). Catalysed by beta-carotene 3-hydroxylase: PP1Y_AT11105.
